Cardiolipin Biosynthesis CL(18:1(9Z)/18:1(9Z)/14:0/18:4(6Z,9Z,12Z,15Z)) (SMP0214579)

Organism: Homo sapiens
Category: Metabolite Pathway / Metabolic

Summary
Cardiolipin (CL) is an important component of the inner mitochondrial membrane where it constitutes about 20% of the total lipid composition. It is essential for the optimal function of numerous enzymes that are involved in mitochondrial energy metabolism (Wikipedia). Cardiolipin biosynthesis occurs mainly in the mitochondria, but there also exists an alternative synthesis route for CDP-diacylglycerol that takes place in the endoplasmic reticulum. This second route may supplement this pathway. All membrane-localized enzymes are coloured dark green in the image. First, dihydroxyacetone phosphate (or glycerone phosphate) from glycolysis is used by the cytosolic enzyme glycerol-3-phosphate dehydrogenase [NAD(+)] to synthesize sn-glycerol 3-phosphate. Second, the mitochondrial outer membrane enzyme glycerol-3-phosphate acyltransferase esterifies an acyl-group to the sn-1 position of sn-glycerol 3-phosphate to form 1-acyl-sn-glycerol 3-phosphate (lysophosphatidic acid or LPA). Third, the enzyme 1-acyl-sn-glycerol-3-phosphate acyltransferase converts LPA into phosphatidic acid (PA or 1,2-diacyl-sn-glycerol 3-phosphate) by esterifying an acyl-group to the sn-2 position of the glycerol backbone. PA is then transferred to the inner mitochondrial membrane to continue cardiolipin synthesis. Fourth, magnesium-dependent phosphatidate cytidylyltransferase catalyzes the conversion of PA into CDP-diacylglycerol. Fifth, CDP-diacylglycerol--glycerol-3-phosphate 3-phosphatidyltransferase synthesizes phosphatidylglycerophosphate (PGP). Sixth, phosphatidylglycerophosphatase and protein-tyrosine phosphatase dephosphorylates PGP to form phosphatidylglycerol (PG). Last, cardiolipin synthase catalyzes the synthesis of cardiolipin by transferring a phosphatidyl group from a second CDP-diacylglycerol to PG. It requires a divalent metal cation cofactor.

Reactions among these elements
1. Dihydroxyacetone phosphate + NADH => Glycerol 3-phosphate + NAD; enzyme: Glycerol-3-phosphate dehydrogenase [NAD(+)], cytoplasmic (GPD1)
2. Oleoyl-CoA + Glycerol 3-phosphate => Coenzyme A + LysoPA(18:1(9Z)/0:0); enzyme: Glycerol-3-phosphate acyltransferase (GPAM), glycerol-3-phosphate acyltransferase
3. LysoPA(18:1(9Z)/0:0) + Oleoyl-CoA => PA(18:1(9Z)/18:1(9Z)) + Coenzyme A; enzyme: 1-Acyl-sn-glycerol-3-phosphate acyltransferase epsilon (AGPAT5)
4. Cytidine triphosphate + PA(18:1(9Z)/18:1(9Z)) => Pyrophosphate + CDP-DG(18:1(9Z)/18:1(9Z)); enzyme: Phosphatidate cytidylyltransferase 2 (CDS2)
5. CDP-DG(18:1(9Z)/18:1(9Z)) + Glycerol 3-phosphate => PGP(18:1(9Z)/18:1(9Z)) + Cytidine monophosphate; enzyme: CDP-diacylglycerol--glycerol-3-phosphate 3-phosphatidyltransferase, mitochondrial (PGS1)

Proteins
Glycerol-3-phosphate dehydrogenase [NAD(+)], cytoplasmic (GPD1, P21695); 1-Acyl-sn-glycerol-3-phosphate acyltransferase epsilon (AGPAT5, Q9NUQ2); Phosphatidate cytidylyltransferase 2 (CDS2, O95674); CDP-diacylglycerol--glycerol-3-phosphate 3-phosphatidyltransferase, mitochondrial (PGS1, Q32NB8); Phosphatidylglycerophosphatase and protein-tyrosine phosphatase 1 (PTPMT1, Q8WUK0); Cardiolipin synthase (CRLS1, Q9UJA2); Glycerol-3-phosphate acyltransferase

Genes in the diagram
GPAM

Metabolites
CDP-DG(18:1(9Z)/18:1(9Z)); Coenzyme A; Cytidine monophosphate; Cytidine triphosphate; Dihydroxyacetone phosphate; Glycerol 3-phosphate; Hydrogen Ion; LysoPA(18:1(9Z)/0:0); NAD; NADH; Oleoyl-CoA; PA(18:1(9Z)/18:1(9Z)); PG(16:0/16:0); PGP(18:1(9Z)/18:1(9Z)); Phosphate; Pyrophosphate; Water

References
PMID 16678169, PMID 21173190, PMID 22409430, PMID 16460752, PMID 24549054, PMID 7772607, PMID 14702039, PMID 17974005